One subsystem of Diaphorobacter-nitroreducens (paromita98/RECONSTRUCTION-OF-GENOME-SCALE-METABOLIC-MODEL), a genome-scale metabolic model of Diaphorobacter nitroreducens: 17 reactions and 2 genes.

reaction | equation | compartment | EC | gene rule | PMID
ATP:2'-deoxy-5-hydroxymethylcytidine-5'-diphosphate phosphotransferase | ATP + 2'-Deoxy-5-hydroxymethylcytidine-5'-diphosphate <-> ADP + 2'-Deoxy-5-hydroxymethylcytidine-5'-triphosphate | cytosol | 2.7.4.6 | NZ_CP016278_1_2048995_2048573 | -
ATP:UDP phosphotransferase | ATP + UDP <-> ADP + UTP | cytosol | 2.7.4.6 | NZ_CP016278_1_2048995_2048573 | -
ATP:GDP phosphotransferase | ATP + GDP <-> ADP + GTP | cytosol | 2.7.4.6 | NZ_CP016278_1_2048995_2048573 | -
ATP:nucleoside-diphosphate phosphotransferase | ATP + NDP <-> ADP + NTP | cytosol | 2.7.4.6 | NZ_CP016278_1_2048995_2048573 | -
ATP:CDP phosphotransferase | ATP + CDP <-> ADP + CTP | cytosol | 2.7.4.6 | NZ_CP016278_1_2048995_2048573 | -
ATP:IDP phosphotransferase | ATP + IDP <-> ADP + ITP | cytosol | 2.7.4.6 | NZ_CP016278_1_2048995_2048573 | -
ATP:dTDP phosphotransferase | ATP + dTDP <-> ADP + TTP | cytosol | 2.7.4.6 | NZ_CP016278_1_2048995_2048573 | -
ATP:dIDP phosphotransferase | ATP + dIDP <-> ADP + dITP | cytosol | 2.7.4.6 | NZ_CP016278_1_2048995_2048573 | -
ATP:dADP phosphotransferase | ATP + dADP <-> ADP + dATP | cytosol | 2.7.4.6 | NZ_CP016278_1_2048995_2048573 | -
ATP:dGDP phosphotransferase | ATP + dGDP <-> ADP + dGTP | cytosol | 2.7.4.6 | NZ_CP016278_1_2048995_2048573 | -
ATP:dCDP phosphotransferase | ATP + dCDP <-> ADP + dCTP | cytosol | 2.7.4.6 | NZ_CP016278_1_2048995_2048573 | -
ATP:dUDP phosphotransferase | ATP + dUDP <-> ADP + dUTP | cytosol | 2.7.4.6 | NZ_CP016278_1_2048995_2048573 | -
2'-Deoxyadenosine 5'-diphosphate:oxidized-thioredoxin 2'-oxidoreductase | ADP + trdrd -> H2O + dADP + trdox | cytosol | 1.17.4.1 | NZ_CP016278_1_3868871_3866058 | -
2'-Deoxyribonucleoside diphosphate:oxidized-thioredoxin 2'-oxidoreductase | H2O + trdox + 2'-Deoxyribonucleoside diphosphate <-> trdrd + Ribonucleoside diphosphate | cytosol | 1.17.4.1 | NZ_CP016278_1_3868871_3866058 | -
2'-Deoxyguanosine 5'-diphosphate:oxidized-thioredoxin 2'-oxidoreductase | GDP + trdrd -> H2O + dGDP + trdox | cytosol | 1.17.4.1 | NZ_CP016278_1_3868871_3866058 | -
2'-Deoxyuridine 5'-diphosphate:oxidized-thioredoxin 2'-oxidoreductase | UDP + trdrd -> H2O + dUDP + trdox | cytosol | 1.17.4.1 | NZ_CP016278_1_3868871_3866058 | -
2'-Deoxycytidine diphosphate:oxidized-thioredoxin 2'-oxidoreductase | CDP + trdrd -> H2O + dCDP + trdox | cytosol | 1.17.4.1 | NZ_CP016278_1_3868871_3866058 | -

Genes: NZ_CP016278_1_2048995_2048573, NZ_CP016278_1_3868871_3866058

Subsystem: guanosine deoxyribonucleotides de novo biosynthesis I